AGORA2 Pseudomonas stutzeri XLDN R: Nucleotide interconversion
Organism: Pseudomonas stutzeri XLDN R
59 reactions and 35 genes.
Reactions are grouped by the subsystem they have in other AGORA2 strains.

1. Adenylate Kinase, EC 2.7.4.3
   AMP + ATP <=> 2 ADP  (cytoplasm)
   Genes: 1200345.6.3524_17.peg
   Rhea 12976; KEGG R00127; MetaNetX MNXR95450

2. adenylate kinase (Inorganic triphosphate), EC 2.7.4.3
   AMP + triphosphate(5-) <=> ADP + Diphosphate  (cytoplasm)
   Genes: A598_RS0118150
   MetaNetX MNXR480

3. Adentylate Kinase (GTP), EC 2.7.4.10, 2.7.4.4
   AMP + GTP <=> ADP + GDP  (cytoplasm)
   Genes: 1200345.6.3524_17.peg
   MetaNetX MNXR95452

4. Adenylate Cyclase, EC 4.6.1.1
   ATP => 3,5-cyclic AMP(1-) + Diphosphate  (cytoplasm)
   Genes: A598_RS0119910 or A598_RS0111505 or A598_RS0107265 or A598_RS0119085 or A598_RS0119085 or A598_RS0107265 or A598_RS0111505 or A598_RS0119910
   Rhea 15392; KEGG R00089; MetaNetX MNXR95444

5. ADPribose Diphosphatase, EC 3.6.1.13
   ADPribose + Water => AMP + 2 proton + alpha-D-Ribose 5-phosphate  (cytoplasm)
   Genes: A598_RS0122290
   MetaNetX MNXR95480

6. Adenylosuccinate Synthase, EC 6.3.4.4
   L-aspartate + GTP + IMP => N6-(1,2-Dicarboxyethyl)-AMP + GDP + 2 proton + hydrogenphosphate  (cytoplasm)
   Genes: 1200345.6.3513.peg
   Rhea 15756; KEGG R01135; MetaNetX MNXR95495

7. AMP nucleosidase, EC 3.2.2.4
   AMP + Water => Adenine + alpha-D-Ribose 5-phosphate  (cytoplasm)
   Genes: A598_RS0121970
   MetaNetX MNXR68363

8. Ap4A hydrolase, EC 3.6.1.41
   P(1),P(4)-bis(5-adenosyl) tetraphosphate(4-) + Water => 2 ADP + 2 proton  (cytoplasm)
   Genes: A598_RS0103715
   MetaNetX MNXR734

9. 3, 5-Bisphosphate Nucleotidase, EC 3.1.3.7, 3.1.3.97
   Water + adenosine 3,5-bismonophosphate(4-) => AMP + hydrogenphosphate  (cytoplasm)
   Genes: A598_RS0107520
   Rhea 10043; KEGG R00188; MetaNetX MNXR96321

10. Cytidylate Kinase (CMP), EC 2.7.4.14, 2.7.4.25
   ATP + CMP <=> ADP + CDP  (cytoplasm)
   Genes: A598_RS0114705
   Rhea 11603; KEGG R00512; MetaNetX MNXR97047

11. adenylate kinase (CTP)
   AMP + CTP <=> ADP + CDP  (cytoplasm)
   Genes: 1200345.6.3524_17.peg

12. Nucleoside-Diphosphate Kinase (ATP:CDP), EC 2.7.4.6
   ATP + CDP <=> ADP + CTP  (cytoplasm)
   Genes: A598_RS0121340
   Rhea 25240; KEGG R00570; MetaNetX MNXR101936

13. dCTP deaminase, EC 3.5.4.13
   CTP + Water + proton => Ammonium + UTP  (cytoplasm)
   Genes: A598_RS0107180
   MetaNetX MNXR82167

14. CTP Synthase (NH3), EC 6.3.4.2
   ATP + Ammonium + UTP => ADP + CTP + 2 proton + hydrogenphosphate  (cytoplasm)
   Genes: A598_RS0106005
   Rhea 16600; KEGG R00571; MetaNetX MNXR96944

15. ribonucleoside-triphosphate reductase (CTP), EC 1.17.4.2
   CTP + Reduced thioredoxin => dCTP + Water + Oxidized thioredoxin  (cytoplasm)
   Genes: A598_RS0104685
   KEGG R02022; MetaNetX MNXR104076

16. adenylate kinase (dCTP)
   AMP + dCTP <=> ADP + dCDP  (cytoplasm)
   Genes: 1200345.6.3524_17.peg

17. Cytidylate Kinase (dCMP), EC 2.7.4.13, 2.7.4.14, 2.7.4.25
   ATP + dCMP <=> ADP + dCDP  (cytoplasm)
   Genes: A598_RS0114705
   Rhea 25097; KEGG R01665; MetaNetX MNXR97053

18. Nucleoside-Diphosphate Kinase (ATP:dCDP), EC 2.7.4.6
   ATP + dCDP <=> ADP + dCTP  (cytoplasm)
   Genes: A598_RS0121340
   Rhea 27681; KEGG R02326; MetaNetX MNXR101939

19. dCTP deaminase, EC 3.5.4.13
   dCTP + Water + proton => dUTP + Ammonium  (cytoplasm)
   Genes: A598_RS0107180
   Rhea 22683; KEGG R02325; MetaNetX MNXR97201

20. adenylate kinase (dUTP)
   AMP + dUTP <=> ADP + dUDP  (cytoplasm)
   Genes: 1200345.6.3524_17.peg

21. Nucleoside-Diphosphate Kinase (ATP:dUDP), EC 2.7.4.6
   ATP + dUDP <=> ADP + dUTP  (cytoplasm)
   Genes: A598_RS0121340
   Rhea 28585; KEGG R02331; MetaNetX MNXR101938

22. Nucleoside-Diphosphate Kinase (ATP:UDP), EC 2.7.4.6
   ATP + UDP <=> ADP + UTP  (cytoplasm)
   Genes: 1200345.6.4117_16.peg
   Rhea 25101; KEGG R00156; MetaNetX MNXR101935

23. ribonucleoside-triphosphate reductase (UTP), EC 1.17.4.2
   Reduced thioredoxin + UTP => dUTP + Water + Oxidized thioredoxin  (cytoplasm)
   Genes: A598_RS0104685
   KEGG R02023; MetaNetX MNXR104079

24. Uridine triphosphate:AMP phosphotransferase, EC 2.7.4.10
   AMP + UTP <=> ADP + UDP  (cytoplasm)
   Genes: 1200345.6.3524_17.peg
   MetaNetX MNXR73615

25. Ribonucleoside-Diphosphate Reductase (CDP), EC 1.17.4.1
   CDP + Reduced thioredoxin => dCDP + Water + Oxidized thioredoxin  (cytoplasm)
   Genes: A598_RS0115460 or A598_RS0115455
   KEGG R02024; MetaNetX MNXR104064

26. Deoxyguanylate Kinase (dGMP:ATP), EC 2.7.4.12, 2.7.4.13, 2.7.4.8
   ATP + dGMP <=> ADP + dGDP  (cytoplasm)
   Genes: A598_RS0118800 or A598_RS0102830
   Rhea 12700; KEGG R02090; MetaNetX MNXR97320

27. adenylate kinase (dGTP)
   AMP + dGTP <=> ADP + dGDP  (cytoplasm)
   Genes: 1200345.6.3524_17.peg

28. Nucleoside-Diphosphate Kinase (ATP:dGDP), EC 2.7.4.6
   ATP + dGDP <=> ADP + dGTP  (cytoplasm)
   Genes: A598_RS0121340
   Rhea 27693; KEGG R01857; MetaNetX MNXR96118

29. hypoxanthine dehydrogenase, EC 1.17.1.4
   Water + Hypoxanthine + Nicotinamide adenine dinucleotide => proton + Nicotinamide adenine dinucleotide - reduced + Xanthine  (cytoplasm)
   Genes: A598_RS0112750 or A598_RS0121580 or A598_RS0121575 or A598_RS0121575
   Rhea 24673; KEGG R01768; MetaNetX MNXR100747

30. IMP Dehydrogenase, EC 1.1.1.205
   Water + IMP + Nicotinamide adenine dinucleotide => proton + Nicotinamide adenine dinucleotide - reduced + Xanthosine 5-phosphate  (cytoplasm)
   Genes: 1200345.6.4089_19.peg
   Rhea 11711; KEGG R01130; MetaNetX MNXR100830

31. GMP Synthase, EC 6.3.5.2
   ATP + L-glutamine + Water + Xanthosine 5-phosphate => AMP + L-glutamate + GMP + 2 proton + Diphosphate  (cytoplasm)
   Genes: 1200345.6.4090_17.peg
   Rhea 11683; KEGG R01231; MetaNetX MNXR100384

32. Guanylate Kinase (GMP:ATP), EC 2.7.4.8
   ATP + GMP <=> ADP + GDP  (cytoplasm)
   Genes: A598_RS0102830 or A598_RS0118800
   Rhea 20783; KEGG R00332; MetaNetX MNXR100144

33. guanylate kinase (GMPdATP), EC 2.7.4.8
   dATP + GMP <=> dADP + GDP  (cytoplasm)
   Genes: A598_RS0118800 or A598_RS0102830
   MetaNetX MNXR69139

34. adenylate kinase (dATP)
   AMP + dATP <=> ADP + dADP  (cytoplasm)
   Genes: 1200345.6.3524_17.peg

35. Nucleoside-Diphosphate Kinase (ATP:dADP), EC 2.7.4.6
   ATP + dADP <=> ADP + dATP  (cytoplasm)
   Genes: A598_RS0121340
   Rhea 27677; KEGG R01137; MetaNetX MNXR101940

36. ATP:AMP Phosphotransferase Ec:2.7.4.11
   ATP + dAMP(2-) <=> ADP + dADP  (cytoplasm)
   Genes: A598_RS0118150
   MetaNetX MNXR68634

37. 5-Nucleotidase (GMP), EC 3.1.3.5
   GMP + Water => Guanosine + hydrogenphosphate  (cytoplasm)
   Genes: A598_RS0102920
   Rhea 27717; KEGG R01227; MetaNetX MNXR100381

38. 5-Nucleotidase (XMP), EC 3.1.3.5
   Water + Xanthosine 5-phosphate => hydrogenphosphate + xanthosine  (cytoplasm)
   Genes: A598_RS0102920
   Rhea 28533; KEGG R02719; MetaNetX MNXR102029

39. Nucleoside-Diphosphate Kinase (ATP:GDP), EC 2.7.4.6
   ATP + GDP <=> ADP + GTP  (cytoplasm)
   Genes: A598_RS0121340
   Rhea 27689; KEGG R00330; MetaNetX MNXR96119

40. 5-Nucleotidase (dAMP), EC 3.1.3.5, 3.1.3.89
   dAMP(2-) + Water => 2-deoxyadenosine + hydrogenphosphate  (cytoplasm)
   Genes: A598_RS0102920
   Rhea 29374; KEGG R02088; MetaNetX MNXR102036

41. Deoxyadenosine Deaminase, EC 3.5.4.4
   2-deoxyadenosine + Water + proton => Deoxyinosine + Ammonium  (cytoplasm)
   Genes: A598_RS0105200
   Rhea 28193; KEGG R02556; MetaNetX MNXR97076

42. 5-Nucleotidase (AMP), EC 3.1.3.5
   AMP + Water => Adenosine + hydrogenphosphate  (cytoplasm)
   Genes: A598_RS0102920
   Rhea 29378; KEGG R00183; MetaNetX MNXR102037

43. Adenosine Kinase, EC 2.7.1.20, 2.7.1.74
   Adenosine + ATP => ADP + AMP + proton  (cytoplasm)
   Rhea 20827; KEGG R00185; MetaNetX MNXR95456

44. 5-Nucleotidase (dGMP), EC 3.1.3.5, 3.1.3.89
   dGMP + Water => Deoxyguanosine + hydrogenphosphate  (cytoplasm)
   Genes: A598_RS0102920
   Rhea 29382; KEGG R01968; MetaNetX MNXR102038

45. guanosine-3,5-bis(diphosphate) 3-diphosphatase, EC 3.1.7.2
   Water + Guanosine 3,5-bis(diphosphate) => GDP + Diphosphate  (cytoplasm)
   Genes: A598_RS0115250 or A598_RS0118790
   MetaNetX MNXR69771

46. Ribonucleoside-Diphosphate Reductase (ADP), EC 1.17.4.1
   ADP + Reduced thioredoxin => dADP + Water + Oxidized thioredoxin  (cytoplasm)
   Genes: A598_RS0115460 or A598_RS0115455
   KEGG R02017; MetaNetX MNXR104060

47. Ribonucleoside-Diphosphate Reductase (GDP), EC 1.17.4.1
   GDP + Reduced thioredoxin => dGDP + Water + Oxidized thioredoxin  (cytoplasm)
   Genes: A598_RS0115460 or A598_RS0115455
   KEGG R02019; MetaNetX MNXR104062

48. Ribonucleoside-Diphosphate Reductase (UDP), EC 1.17.4.1
   Reduced thioredoxin + UDP => dUDP + Water + Oxidized thioredoxin  (cytoplasm)
   Genes: A598_RS0115460 or A598_RS0115455
   KEGG R02018; MetaNetX MNXR104066

49. ribonucleoside-triphosphate reductase (ATP), EC 1.17.4.2
   ATP + Reduced thioredoxin => dATP + Water + Oxidized thioredoxin  (cytoplasm)
   Genes: A598_RS0104685
   KEGG R02014; MetaNetX MNXR104070

50. ribonucleoside-triphosphate reductase (GTP), EC 1.17.4.2
   GTP + Reduced thioredoxin => dGTP + Water + Oxidized thioredoxin  (cytoplasm)
   Genes: A598_RS0104685
   KEGG R02020; MetaNetX MNXR104073

51. Sulfate Adenylyltransferase, EC 2.7.7.4
   ATP + proton + sulfate => 5-adenylyl sulfate(2-) + Diphosphate  (cytoplasm)
   Genes: 1200345.6.3978_9.peg or 1200345.6.3979_10.peg
   KEGG R00529; MetaNetX MNXR104240

52. Adenylyl-Sulfate Kinase, EC 2.7.1.25
   5-adenylyl sulfate(2-) + ATP => ADP + proton + Phosphoadenosine phosphosulfate  (cytoplasm)
   Genes: 1200345.6.3978_9.peg
   Rhea 24155; KEGG R00509; MetaNetX MNXR95159

53. Thymidylate Synthase, EC 2.1.1.45
   dUMP + 5,10-Methylenetetrahydrofolate => 7,8-Dihydrofolate + dTMP  (cytoplasm)
   Genes: 1200345.6.309_20.peg
   KEGG R02101; MetaNetX MNXR104889

54. DTMP Kinase, EC 2.7.4.12, 2.7.4.13, 2.7.4.9
   ATP + dTMP => ADP + dTDP  (cytoplasm)
   Genes: A598_RS0100650
   Rhea 13520; KEGG R02094; MetaNetX MNXR97804

55. adenylate kinase (dTTP)
   AMP + dTTP <=> ADP + dTDP  (cytoplasm)
   Genes: 1200345.6.3524_17.peg

56. Nucleoside-Diphosphate Kinase (ATP:dTDP), EC 2.7.4.6
   ATP + dTDP <=> ADP + dTTP  (cytoplasm)
   Genes: A598_RS0121340
   Rhea 27685; KEGG R02093; MetaNetX MNXR101937

57. uridylate kinase (UMP), EC 2.7.4.22
   ATP + UMP => ADP + UDP  (cytoplasm)
   Genes: 1200345.6.1163_15.peg

58. ITPcytidine 5-phosphotransferase, EC 2.7.4.14
   Cytidine + ITP(3-) => CMP + proton + IDP(3-)  (cytoplasm)
   Genes: A598_RS0114705
   MetaNetX MNXR73711

59. Nucleoside-Diphosphate Kinase (ATP:IDP), EC 2.7.4.6
   ATP + IDP(3-) <=> ADP + ITP(3-)  (cytoplasm)
   Genes: A598_RS0121340
   Rhea 30350; KEGG R00722; MetaNetX MNXR101941